sucrose biosynthesis III in an organism or community that the file does not name
Subsystem of C_scindens_ATCC35704 (cumbof/muODE), a genome-scale metabolic model of an organism or community that the file does not name. It holds 4 reactions and 1 gene.

1. D-glucose-6-phosphate aldose-ketose-isomerase, EC 5.3.1.9
   D-glucose-6-phosphate <=> D-fructose-6-phosphate  (cytosol)
   Genes: CP036170_1_982

2. beta-D-Glucose 6-phosphate ketol-isomerase, EC 5.3.1.9
   beta-D-Glucose 6-phosphate <=> D-fructose-6-phosphate  (cytosol)
   Genes: CP036170_1_982

3. alpha-D-Glucose 6-phosphate ketol-isomerase, EC 5.3.1.9
   D-glucose-6-phosphate <=> beta-D-Glucose 6-phosphate  (cytosol)
   Genes: CP036170_1_982

4. alpha-D-Glucose 6-phosphate ketol-isomerase, EC 5.3.1.9
   6-O-phosphonato-alpha-D-glucopyranose <=> 6-O-phosphonato-beta-D-fructofuranose  (cytosol)
   Genes: CP036170_1_982